# beta-Alanine Metabolism (SMP0432015)

Organism: Prevotella nigrescens ATCC 33563
Category: Metabolite Pathway / Metabolic
Propagated by homology from SMP0000915

## Description
Beta-Alanine metabolism starts as a product of aspartate metabolism. Aspartate is decarboxylated by aspartate 1-decarboxylase, releasing carbon dioxide and beta-alanine. Beta-Alanine is then metabolized through a pantothenate synthease resulting in pantothenic acid. Pantothenic acid then undergoes phosphorylation through an ATP-driven pantothenate kinase, resulting in D-4-phosphopantothenate. Pantothenate, vitamin B5, is a precursor for synthesis of 4'-phosphopantetheine moiety of coenzyme A and acyl carrier protein. Plants and microorganisms can synthesize pantothenate de novo, but animals must obtain it from diet. Enzymes of beta-alanine metabolism are targets for anti-microbial drugs.